GCA_010669225.1 (dienerlab/2026_strain_course): L-lyxose degradation
Organism: an organism or community that the file does not name
3 reactions and 2 genes.

reaction | equation | compartment | EC | gene rule | PMID
ATP:L-xylulose 5-phosphotransferase | ATP + L-Lyxulose → H+ + ADP + L-Xylulose 5-phosphate | cytosol | 2.7.1.53 | CP048627_1_2297 | -
L-ribulose-5-phosphate 4-epimerase | L-ribulose-5-phosphate ⇌ D-Xylulose5-phosphate | cytosol | 5.1.3.4 | CP048627_1_2308 | -
ATP:3-dehydro-L-gulonate 6-phosphotransferase | ATP + 3-Dehydro-L-gulonate → H+ + ADP + 3-keto-L-gulonate-6-phosphate | cytosol | 2.7.1.53 | CP048627_1_2297 | -

Genes: CP048627_1_2297, CP048627_1_2308